One subsystem of SRR9222511.asm1 (Gibbons-Lab/2021_microbiome_course_data), a genome-scale metabolic model of an organism or community that the file does not name: 17 reactions and 24 genes.
The model file names no subsystems; reactions are grouped by the subsystem or pathway that their identifiers have in BiGG, VMH, KEGG or MetaCyc, so a group may be only a fragment of its pathway.

1. Aminopropanol dehydrogenase reversible, EC 1.1.1.75, 2.3.1.37
   Aminoacetone + H+ + Nicotinamide adenine dinucleotide - reduced <=> 1-Aminopropan-2-ol + Nicotinamide adenine dinucleotide  (cytosol)

2. Aspartate kinase, EC 2.7.2.4
   L-Aspartate + ATP <=> 4-Phospho-L-aspartate + ADP  (cytosol)
   Genes: k141_2450_23 or k141_2462_1 or k141_2609_111 or k141_401_6

3. Aspartate-semialdehyde dehydrogenase, EC 1.2.1.11
   L-Aspartate 4-semialdehyde + Nicotinamide adenine dinucleotide phosphate + Phosphate <=> 4-Phospho-L-aspartate + H+ + Nicotinamide adenine dinucleotide phosphate - reduced  (cytosol)
   Genes: k141_1494_19

4. L-allo-threonine dehydrogenase, EC 1.1.1.381
   L-Allo-threonine + Nicotinamide adenine dinucleotide phosphate <=> L-2-Amino-3-oxobutanoate + H+ + Nicotinamide adenine dinucleotide phosphate - reduced  (cytosol)

5. Homoserine dehydrogenase (NADPH), EC 1.1.1.3
   L-Homoserine + Nicotinamide adenine dinucleotide phosphate <=> L-Aspartate 4-semialdehyde + H+ + Nicotinamide adenine dinucleotide phosphate - reduced  (cytosol)
   Genes: k141_2609_111

6. Dihydrodipicolinate synthase
   L-Aspartate 4-semialdehyde + Pyruvate => 2,3-Dihydrodipicolinate + 2 H2O + H+  (cytosol)
   Genes: k141_401_30

7. Dihydrodipicolinate reductase (NADPH), EC 1.3.1.26
   2,3-Dihydrodipicolinate + H+ + Nicotinamide adenine dinucleotide phosphate - reduced => Nicotinamide adenine dinucleotide phosphate + 2,3,4,5-Tetrahydrodipicolinate  (cytosol)
   Genes: k141_218_59

8. Tetrahydrodipicolinate succinylase, EC 2.3.1.117
   H2O + Succinyl-CoA + 2,3,4,5-Tetrahydrodipicolinate => Coenzyme A + N-Succinyl-2-L-amino-6-oxoheptanedioate  (cytosol)
   Genes: k141_2549_66

9. Succinyldiaminopimelate transaminase, EC 2.6.1.17
   2-Oxoglutarate + N-Succinyl-LL-2,6-diaminoheptanedioate <=> L-Glutamate + N-Succinyl-2-L-amino-6-oxoheptanedioate  (cytosol)
   Genes: k141_1494_278 or k141_1994_44 or k141_1994_45 or k141_2092_26 or k141_2121_31 or k141_2214_109 or k141_292_138

10. Phospho-L-threonine phosphatase (periplasmic), EC 3.1.3
   H2O + L-Threonine O-3-phosphate => Phosphate + L-Threonine  (periplasm)
   Genes: k141_292_22

11. Succinyl-diaminopimelate desuccinylase, EC 3.5.1.18
   H2O + N-Succinyl-LL-2,6-diaminoheptanedioate => LL-2,6-Diaminoheptanedioate + Succinate  (cytosol)
   Genes: k141_1647_5

12. Diaminopimelate epimerase, EC 5.1.1.7
   LL-2,6-Diaminoheptanedioate <=> Meso-2,6-Diaminoheptanedioate  (cytosol)
   Genes: k141_292_137

13. Diaminopimelate decarboxylase, EC 4.1.1.20
   Meso-2,6-Diaminoheptanedioate + H+ => CO2 + L-Lysine  (cytosol)
   Genes: k141_1664_2 or k141_401_8

14. Lysine decarboxylase, EC 4.1.1.18
   H+ + L-Lysine => 1,5-Diaminopentane + CO2  (cytosol)
   Genes: k141_1575_71

15. L-allo-Threonine Aldolase
   L-Allo-threonine => Acetaldehyde + Glycine  (cytosol)
   Genes: k141_1377_49 or k141_164_44

16. Threonine synthase, EC 4.2.3.1
   H2O + O-Phospho-L-homoserine => Phosphate + L-Threonine  (cytosol)
   Genes: k141_2609_113

17. Threonine aldolase, EC 4.1.2.48, 4.1.2.5
   L-Threonine => Acetaldehyde + Glycine  (cytosol)
   Genes: k141_1377_49 or k141_164_44

Subsystem: Threonine and Lysine Metabolism